AGORA2 Bacteroides pyogenes JCM 6292, a genome-scale metabolic model of Bacteroides pyogenes JCM 6292: subsystems with one or two reactions

Aminobenzoate degradation
1. 4-Nitrophenyl phosphate phosphohydrolase, EC 3.1.3.1, 3.1.3.2, 3.1.3.41
   4-nitrophenyl phosphate(2-) + H2O => H+ + phosphate + 4-Hydroxynitrobenzene, p-Nitrophenol  (cytosol)
   Genes: JCM6292_RS13705 or JCM6292_RS11840 or JCM6292_RS12250

Pentose and glucuronate interconversions
1. arabinose-5-phosphate isomerase, EC 5.3.1.13
   D-ribulose 5-phosphate(2-) <=> D-Arabinose 5-phosphate  (cytosol)
   Genes: JCM6292_RS12750
2. UDPgalactose:D-glucose 4-beta-D-galactosyltransferase
   H+ + Lactose + UDP <=> D-glucose + UDP-D-galactose(2-)  (cytosol)

Glutathione metabolism
1. Alanyl Aminopeptidase (Cys-Gly), EC 3.4.11.1, 3.4.11.2, 3.4.11.23, 3.4.13.-, 3.4.13.18
   L-cysteinylglycine + H2O => L-cysteine + Glycine  (cytosol)
   Genes: JCM6292_RS02170 or JCM6292_RS04590
2. glutathione disulfide reductase, EC 1.8.1.7
   2 Reduced glutathione + NADP+ <=> Oxidized glutathione + H+ + NADPH  (cytosol)

Biotin metabolism
1. 8-amino-7-oxononanoate synthase, EC 2.3.1.47
   L-alanine + H+ + Pimeloyl-CoA <=> 8-Amino-7-oxononanoate + CO2 + CoA  (cytosol)
   Genes: JCM6292_RS00775
2. dethiobiotin synthase, EC 6.3.3.3
   ATP + CO2 + 7,8-Diaminononanoate => ADP + Dethiobiotin + 3 H+ + phosphate  (cytosol)
   Genes: JCM6292_RS00790

Beta-alanine metabolism
1. Aspartate 1-Decarboxylase, EC 4.1.1.11, 4.1.1.15
   L-aspartate + H+ => beta-alanine + CO2  (cytosol)
   Genes: JCM6292_RS03395

Butanoate metabolism
1. Butyrate kinase, reversible, EC 2.7.2.7
   ATP + Butyrate <=> ADP + Butanoyl phosphate  (cytosol)
   Genes: JCM6292_RS06230

Nucleotide sugar metabolism
1. Glucose-1-Phosphate Thymidylyltransferase, EC 2.7.7.24
   dTTP + D-Glucose 1-phosphate + H+ => dTDP-glucose(2-) + Diphosphate  (cytosol)
   Genes: JCM6292_RS05495
2. DTDPglucose 4, 6-Dehydratase, EC 4.2.1.46
   dTDP-glucose(2-) => dTDP-4-dehydro-6-deoxy-alpha-D-glucose(2-) + H2O  (cytosol)
   Genes: JCM6292_RS05490

tRNA Charging
1. Glutamyl-tRNA synthetase, EC 6.1.1.17
   ATP + L-glutamate + tRNA (Glu) => AMP + L-Glutamyl-tRNA(Glu) + Diphosphate  (cytosol)
   Genes: JCM6292_RS02435

Miscellaneous
1. Carboxylic Acid Dissociation, EC 4.2.1.1
   CO2 + H2O <=> H+ + Bicarbonate  (cytosol)

Squalene and cholesterol synthesis
1. Isopentenyl-Diphosphate D-Isomerase, EC 5.3.3.2
   Isopentenyl diphosphate <=> Dimethylallyl diphosphate  (cytosol)
   Genes: JCM6292_RS05330

Inositol phosphate metabolism
1. Myo-inositol-1-phosphate isomerase, EC 5.5.1.4
   1D-myo-inositol 1-phosphate(2-) <=> D-Glucose 6-phosphate  (cytosol)
   Genes: JCM6292_RS08775

Glyoxylate and dicarboxylate metabolism
1. Phosphoglycolate Phosphatase, EC 3.1.3.18
   2-phosphonatoglycolate(3-) + H2O => glycolate + phosphate  (cytosol)
   Genes: JCM6292_RS05350

Oxidative phosphorylation
1. Inorganic Diphosphatase, EC 3.6.1.1
   H2O + Diphosphate => H+ + 2 phosphate  (cytosol)
2. Inorganic Triphosphatase, EC 3.6.1.25
   H2O + triphosphate(5-) => H+ + phosphate + Diphosphate  (cytosol)

Plant polysaccharide degradation
1. raffinose hydrolyzing enzyme, EC 3.2.1.26
   H2O + Raffinose => D-Fructose + Melibiose  (cytosol)
   Genes: JCM6292_RS04535 or JCM6292_RS04555

ROS detoxification
1. Superoxide Dismutase, EC 1.15.1.1
   2 H+ + 2 superoxide => Hydrogen peroxide + O2  (cytosol)
   Genes: JCM6292_RS12950
2. hydrogen peroxide reductase (thioredoxin), EC 1.11.1.7
   Hydrogen peroxide + Reduced thioredoxin => 2 H2O + Oxidized thioredoxin  (cytosol)
   Genes: JCM6292_RS10375 or JCM6292_RS00185 or JCM6292_RS13000 or JCM6292_RS07060 or JCM6292_RS01870

Others
1. Peptide-methionine thioredoxin-disulfide S-oxidoreductase
   H2O + Peptide-L-methionine + Oxidized thioredoxin <=> Peptide-L-methionine (R)-S-oxide + Reduced thioredoxin  (cytosol)
   Genes: JCM6292_RS05965

Sulfur metabolism
1. Thioredoxin reductase (EC 1.8.1.9)
   H+ + NADPH + Oxidized thioredoxin <=> NADP+ + Reduced thioredoxin  (cytosol)
   Genes: JCM6292_RS03305

Tyrosine metabolism
1. Tyrosine Transaminase, EC 2.6.1.1, 2.6.1.5, 2.6.1.57, 2.6.1.9
   2-Oxoglutarate + L-tyrosine <=> 3-(4-hydroxyphenyl)pyruvate + L-glutamate  (cytosol)
   Genes: (JCM6292_RS09255 or JCM6292_RS07050 or JCM6292_RS00810 or JCM6292_RS03290 or JCM6292_RS01085) or JCM6292_RS03290 or (JCM6292_RS00445 and unknown gene)

Bile acid synthesis
1. Xanthosine-5-Phosphate:Ammonia Ligase (AMP-Forming), EC 6.3.4.1
   ATP + Ammonium + Xanthosine 5-phosphate => AMP + GMP + 2 H+ + Diphosphate  (cytosol)